One subsystem of Geobacter_sulfurreducens_PCA_SEED_model (yw595/SEED), a genome-scale metabolic model of Geobacter sulfurreducens PCA: 3 reactions and 107 genes.

1. Protein biosynthesis
   => Protein biosynthesis  (cytosol)
   Genes: (peg.2219 and peg.2221 and peg.3358 and peg.3359 and peg.3361 and peg.2258 and peg.1449 and peg.3343 and peg.2842 and peg.3450 and peg.3115 and peg.574 and peg.575 and peg.3086 and peg.1147 and peg.1821 and peg.2196 and peg.1908 and peg.1504 and peg.1506 and peg.1507 and peg.1508 and peg.1509 and peg.898 and peg.2811 and peg.2813 and peg.2814 and peg.2815 and peg.3448 and peg.2844 and peg.2845 and peg.2846 and peg.1648 and peg.148 and peg.1210 and peg.2032 and peg.2855 and peg.2856 and peg.1581 and peg.1130 and peg.660 and peg.661 and peg.663 and peg.1798 and peg.2193 and peg.1452 and peg.130 and peg.3449 and peg.1800 and peg.643 and peg.2850 and peg.1588 and peg.638 and peg.37 and peg.2819 and peg.2820 and peg.2821 and peg.2822 and peg.2823 and peg.2824 and peg.2825 and peg.2826 and peg.2827 and peg.2828 and peg.2829 and peg.2830 and peg.2831 and peg.2832 and peg.2833 and peg.2834 and peg.2835 and peg.2836 and peg.2837 and peg.2838 and peg.2839 and peg.3214 and peg.3215) or (peg.2219 and peg.2221 and peg.3358 and peg.3359 and peg.3361 and peg.2258 and peg.1449 and peg.3343 and peg.2842 and peg.3450 and peg.3115 and peg.574 and peg.575 and peg.3086 and peg.1147 and peg.1821 and peg.2196 and peg.1908 and peg.1504 and peg.1506 and peg.1507 and peg.1508 and peg.1509 and peg.3072 and peg.2811 and peg.2813 and peg.2814 and peg.2815 and peg.3448 and peg.2844 and peg.2845 and peg.2846 and peg.1648 and peg.148 and peg.1210 and peg.2032 and peg.2855 and peg.2856 and peg.1581 and peg.1130 and peg.660 and peg.661 and peg.663 and peg.1798 and peg.2193 and peg.1452 and peg.130 and peg.3449 and peg.1800 and peg.643 and peg.2850 and peg.1588 and peg.638 and peg.37 and peg.2819 and peg.2820 and peg.2821 and peg.2822 and peg.2823 and peg.2824 and peg.2825 and peg.2826 and peg.2827 and peg.2828 and peg.2829 and peg.2830 and peg.2831 and peg.2832 and peg.2833 and peg.2834 and peg.2835 and peg.2836 and peg.2837 and peg.2838 and peg.2839 and peg.3214 and peg.3215)

2. DNA replication
   => DNA replication  (cytosol)
   Genes: (peg.1374 and peg.2217 and peg.1069 and peg.94 and peg.128 and peg.885 and peg.3069 and peg.2194 and peg.1 and peg.3 and peg.4 and peg.1121 and peg.2138 and peg.1819 and peg.1820 and peg.2533 and peg.3389) or (peg.1391 and peg.2217 and peg.1069 and peg.94 and peg.128 and peg.885 and peg.3069 and peg.2194 and peg.1 and peg.3 and peg.4 and peg.1121 and peg.2138 and peg.1819 and peg.1820 and peg.2533 and peg.3389) or (peg.1374 and peg.2217 and peg.1069 and peg.94 and peg.128 and peg.885 and peg.3069 and peg.2194 and peg.1 and peg.3 and peg.4 and peg.1121 and peg.3096 and peg.1819 and peg.1820 and peg.2533 and peg.3389) or (peg.1391 and peg.2217 and peg.1069 and peg.94 and peg.128 and peg.885 and peg.3069 and peg.2194 and peg.1 and peg.3 and peg.4 and peg.1121 and peg.3096 and peg.1819 and peg.1820 and peg.2533 and peg.3389)

3. RNA transcription
   => RNA transcription  (cytosol)
   Genes: (peg.3068 and peg.3446 and peg.2843 and peg.2215 and peg.1575 and peg.3454 and peg.2812 and peg.431 and peg.641) or (peg.3068 and peg.3446 and peg.2843 and peg.2215 and peg.1575 and peg.3454 and peg.2812 and peg.2553 and peg.641)

Subsystem: Macromolecule biosynthesis